AGORA2 Staphylococcus epidermidis W23144: Sulfur metabolism
Organism: Staphylococcus epidermidis W23144
7 reactions and 16 genes.

1. S-Alkyl-L-cysteine S-oxide alkyl-sulfenate-lyase (ACOASL)
   S-Alkyl-L-cysteine S-oxide <=> 2-aminoacrylic acid + Alkyl sulfenate  (cytosol)
   Genes: WP_002447674.1 or WP_002447726.1 or HMPREF0791_RS01545

2. thiol-containing-reductant:hydroperoxide oxidoreductase (H2O2OR)
   2 Aryl thiol + Hydroperoxide <=> H2O + alcohol + Oxidized thiol-containing reductant (R-S-S-R)  (cytosol)
   Genes: WP_002447697.1 or WP_002447424.1

3. S-Methyl-3-phospho-1-thio-D-glycerate phosphohydrolase (MPTGPH)
   H2O + S-Methyl-3-phospho-1-thio-D-glycerate <=> H+ + S-Methyl-1-thio-D-glycerate + phosphate  (cytosol)
   Genes: HMPREF0791_RS03790

4. Thiosulfate thiol sulfurtransferase (TSULST)
   2 Reduced glutathione + thiosulfate(2-) <=> Oxidized glutathione + Hydrogen sulfide + Sulfite  (cytosol)
   Genes: WP_002446606.1 or HMPREF0791_RS07125 or WP_002446018.1

5. sulfite reductase (NADPH2) (SULR), EC 1.8.2.2
   3 H2O + Hydrogen sulfide + 3 NADP+ <=> 5 H+ + 3 NADPH + Sulfite  (cytosol)
   Genes: HMPREF0791_RS05010 and HMPREF0791_RS05005

6. AMP,sulfite:thioredoxin-disulfide oxidoreductase(adenosine-5-phosphosulfate-forming) (PAAMOR), EC 1.8.4.10
   H2O + Phosphoadenosine phosphosulfate + Reduced thioredoxin => AMP + 2 H+ + phosphate + Sulfite + Oxidized thioredoxin  (cytosol)
   Genes: HMPREF0791_RS05015 and HMPREF0791_RS05015

7. Thioredoxin reductase (EC 1.8.1.9) (TRDRr)
   H+ + NADPH + Oxidized thioredoxin <=> NADP+ + Reduced thioredoxin  (cytosol)
   Genes: ypdA or HMPREF0791_RS07790 or HMPREF0791_RS10775 or WP_002445954.1